One subsystem of blankName (saracardoso/Metabolic_Models), a genome-scale metabolic model of Homo sapiens: 62 reactions and 22 genes.

1. MAR00709, EC 3.1.2.2, 3.1.2.22
   H2O + palmitoyl-CoA -> CoA + H+ + palmitate  (peroxisome)
   Genes: ACOT7 or ACOT2 or PPT1 or BAAT or ACOT4 or ACOT1 or ACOT6 or PPT2 or EGFL8
   Evidence: PMID 10092594, 6151837
   KEGG R01274; MetaNetX MNXR99131 Closed in the default model.

2. MAR02172, EC 3.1.2.14, 3.1.2.21
   dodecanoyl-[ACP] + H2O -> [ACP] + H+ + lauric acid  (cytosol)
   Genes: OLAH or FASN
   KEGG R04014; MetaNetX MNXR108591

3. MAR02150, EC 2.3.1.85
   [ACP] + acetyl-CoA -> acetyl-[ACP] + CoA  (cytosol)
   Genes: FASN
   Evidence: PMID 11750882, 4452359, 6137188, 7567999, 7834997, 8962082
   KEGG R01624; MetaNetX MNXR95376

4. MAR02151, EC 2.3.1.85, 2.3.1.39
   [ACP] + malonyl-CoA -> CoA + malonyl-[ACP]  (cytosol)
   Genes: MCAT or FASN
   Evidence: PMID 11750882, 12882974, 4452359, 6137188, 7567999, 7834997, 8962082
   KEGG R01626; MetaNetX MNXR101421

5. 3-Oxoacyl-Acp Synthase, Mitochondrial Polyunsaturated Fatty Acid Biosynthesis, EC 2.3.1.85
   H+ + hexadecanoyl-[ACP] + malonyl-[ACP] -> [ACP] + CO2 + 3-Oxostearoyl-ACP  (cytosol)
   Genes: OXSM
   Evidence: PMID 11750882, 4452359, 6137188, 7567999, 7834997, 8962082

6. Fatty Acid Synthase Polyunsaturated Fatty Acid Biosynthesis, EC 2.3.1.85
   H+ + NADPH + 3-Oxostearoyl-ACP -> NADP+ + 3-Hydroxystearoyl-ACP  (cytosol)
   Genes: FASN
   Evidence: PMID 11750882, 4452359, 6137188, 7567999, 7834997, 8962082

7. Fatty Acid Synthase Polyunsaturated Fatty Acid Biosynthesis, EC 2.3.1.85
   3-Hydroxystearoyl-ACP -> H2O + (2E)-Octadecenoyl-ACP  (cytosol)
   Genes: FASN
   Evidence: PMID 7567999

8. Fatty Acid Synthase Polyunsaturated Fatty Acid Biosynthesis, EC 2.3.1.85
   H+ + NADPH + (2E)-Octadecenoyl-ACP -> NADP+ + Stearoyl-ACP  (cytosol)
   Genes: FASN
   Evidence: PMID 7567999

9. Oleoyl-Acp Hydrolase, EC 2.3.1.85
   H2O + Stearoyl-ACP -> [ACP] + H+ + stearate  (cytosol)
   Genes: OLAH
   Evidence: PMID 7567999

10. MAR02177, EC 3.1.2.14, 2.3.1.85
   H2O + tetradecanoyl-[ACP] -> [ACP] + H+ + myristic acid  (cytosol)
   Genes: OLAH or FASN
   KEGG R08159; MetaNetX MNXR111736

11. MAR02182, EC 3.1.2.14, 2.3.1.85
   H2O + hexadecanoyl-[ACP] -> [ACP] + H+ + palmitate  (cytosol)
   Genes: OLAH or FASN
   Evidence: PMID 7567999
   KEGG R01706; MetaNetX MNXR107135, MNXR99097

12. Fas180, EC 2.7.1.91
   3 H+ + malonyl-CoA + 2 NADPH + palmitate -> CO2 + CoA + H2O + 2 NADP+ + stearate  (cytosol)
   Evidence: PMID 22041191
   MetaNetX MNXR99402 Closed in the default model.

13. MAR02248, EC 3.1.2.14, 2.3.1.85
   H2O + tridecanoyl-[ACP] -> [ACP] + H+ + tridecylic acid  (cytosol)
   Genes: OLAH or FASN

14. MAR02253, EC 3.1.2.14, 2.3.1.85
   H2O + pentadecanoyl-[ACP] -> [ACP] + H+ + pentadecylic acid  (cytosol)
   Genes: OLAH or FASN

15. MAR02258, EC 3.1.2.14, 2.3.1.85
   H2O + heptadecanoyl-[ACP] -> [ACP] + H+ + margaric acid  (cytosol)
   Genes: OLAH or FASN

16. Fatty Acyl Coenzyme A Desaturase (N-C18:2CoA -> N-C18:3CoA), EC 1.14.19.1
   H+ + linolenoyl-CoA + NADH + O2 -> (6Z,9Z,12Z,15Z)-octadecatetraenoyl-CoA + 2 H2O + NAD+  (cytosol)
   Genes: FADS2
   MetaNetX MNXR97241 Closed in the default model.

17. Fatty-Acyl Coenzyme A Elongation (N-C20:4CoA), EC 2.3.1.86
   (6Z,9Z,12Z,15Z)-octadecatetraenoyl-CoA + 5 H+ + malonyl-CoA + 4 NADPH + O2 -> (8Z,11Z,14Z,17Z)-eicosatetraenoyl-CoA + CO2 + CoA + 3 H2O + 4 NADP+  (cytosol)
   Genes: ELOVL5 or ELOVL4 or ELOVL6 or ELOVL2
   Evidence: PMID 11138005, 15189125
   MetaNetX MNXR99220 Closed in the default model.

18. Fatty Acyl Coenzyme A Desaturase (N-C20:4CoA -> N-C20:5CoA), EC 1.14.19.1
   (8Z,11Z,14Z,17Z)-eicosatetraenoyl-CoA + H+ + NADH + O2 -> (5Z,8Z,11Z,14Z,17Z)-eicosapentaenoyl-CoA + 2 H2O + NAD+  (cytosol)
   Genes: FADS1
   MetaNetX MNXR97251

19. Fatty-Acyl Coenzyme A Elongation (N-C20:5CoA), EC 2.3.1.86
   (5Z,8Z,11Z,14Z,17Z)-eicosapentaenoyl-CoA + 5 H+ + malonyl-CoA + 4 NADPH + O2 -> (7Z,10Z,13Z,16Z,19Z)-docosapentaenoyl-CoA + CO2 + CoA + 3 H2O + 4 NADP+  (cytosol)
   Genes: ELOVL5 or ELOVL4 or ELOVL6 or ELOVL2
   Evidence: PMID 11138005, 15189125
   MetaNetX MNXR99224 Closed in the default model.

20. Fatty Acyl Coenzyme A Desaturase (N-C18:2CoA -> N-C18:3CoA), EC 1.14.99.25
   H+ + linoleoyl-CoA + NADH + O2 -> gamma-linolenoyl-CoA + 2 H2O + NAD+  (cytosol)
   Genes: FADS2 or FADS1
   MetaNetX MNXR97249

21. Fatty-Acyl Coenzyme A Elongation (N-C18:3CoA), EC 2.3.1.86
   gamma-linolenoyl-CoA + 5 H+ + malonyl-CoA + 4 NADPH + O2 -> CO2 + CoA + dihomo-gamma-linolenoyl-CoA + 3 H2O + 4 NADP+  (cytosol)
   Genes: ELOVL5 or ELOVL4 or ELOVL6 or ELOVL2
   Evidence: PMID 11138005, 15189125
   MetaNetX MNXR99218 Closed in the default model.

22. Fatty Acyl Coenzyme A Desaturase (N-C20:3CoA -> N-C20:4CoA), EC 1.14.19.1
   dihomo-gamma-linolenoyl-CoA + H+ + NADH + O2 -> arachidonyl-CoA + 2 H2O + NAD+  (cytosol)
   Genes: FADS1
   MetaNetX MNXR97250

23. Fatty-Acyl Coenzyme A Elongation (N-C20:4CoA), EC 2.3.1.86
   arachidonyl-CoA + 5 H+ + malonyl-CoA + 4 NADPH + O2 -> (7Z,10Z,13Z,16Z)-docosatetraenoyl-CoA + CO2 + CoA + 3 H2O + 4 NADP+  (cytosol)
   Genes: ELOVL5 or ELOVL4 or ELOVL6 or ELOVL2
   Evidence: PMID 11138005, 15189125
   MetaNetX MNXR99222 Closed in the default model.

24. Fatty Acyl Coenzyme A Desaturase (N-C22:4CoA -> N-C22:5CoA), EC 1.14.19.1
   H+ + NADH + O2 + (7Z,10Z,13Z,16Z)-docosatetraenoyl-CoA -> (4Z,7Z,10Z,13Z,16Z)-docosapentaenoyl-CoA + 2 H2O + NAD+  (peroxisome)
   MetaNetX MNXR97252 Closed in the default model.

25. Fatty Acyl Coenzyme A Desaturase (N-C22:5CoA -> N-C22:6CoA), EC 1.14.19.1
   H+ + NADH + O2 + (7Z,10Z,13Z,16Z,19Z)-docosapentaenoyl-CoA -> (4Z,7Z,10Z,13Z,16Z,19Z)-docosahexaenoyl-CoA + 2 H2O + NAD+  (peroxisome)
   MetaNetX MNXR97253 Closed in the default model.

26. Fatty Acyl Coenzyme A Synthase (N-C8:0CoA), Lumped Reaction, EC 2.3.1.86
   acetyl-CoA + 9 H+ + 3 malonyl-CoA + 6 NADPH -> 3 CO2 + 3 CoA + 3 H2O + 6 NADP+ + octanoyl-CoA  (cytosol)
   Genes: FASN
   Evidence: PMID 11756679, 15507492, 2669958
   MetaNetX MNXR99415 Closed in the default model.

27. Fatty Acyl Coenzyme A Synthase (N-C10:0CoA), EC 2.3.1.86
   3 H+ + malonyl-CoA + 2 NADPH + octanoyl-CoA -> CO2 + CoA + decanoyl-CoA + H2O + 2 NADP+  (cytosol)
   Evidence: PMID 11756679, 15507492, 2669958
   MetaNetX MNXR99385 Closed in the default model.

28. Fatty-Acyl Coenzyme A Synthase (N-C12:0CoA), EC 2.3.1.86
   decanoyl-CoA + 3 H+ + malonyl-CoA + 2 NADPH -> CO2 + CoA + H2O + lauroyl-CoA + 2 NADP+  (cytosol)
   Evidence: PMID 11756679, 15507492
   MetaNetX MNXR99389 Closed in the default model.

29. Fatty-Acyl Coenzyme A Synthase (N-C14:0CoA), EC 2.3.1.86
   3 H+ + lauroyl-CoA + malonyl-CoA + 2 NADPH -> CO2 + CoA + H2O + myristoyl-CoA + 2 NADP+  (cytosol)
   Evidence: PMID 11756679, 15507492, 2669958
   MetaNetX MNXR99393 Closed in the default model.

30. Fatty-Acyl Coenzyme A Synthase (N-C16:0CoA), EC 2.3.1.86
   3 H+ + malonyl-CoA + myristoyl-CoA + 2 NADPH -> CO2 + CoA + H2O + 2 NADP+ + palmitoyl-CoA  (cytosol)
   Evidence: PMID 11756679, 15507492, 2669958
   MetaNetX MNXR99399 Closed in the default model.

31. Palmitoyl Coenzyme A Desaturase (N-C16:0CoA -> N-C16:1CoA), EC 1.14.19.1
   H+ + NADH + O2 + palmitoyl-CoA -> 2 H2O + NAD+ + palmitoleoyl-CoA  (cytosol)
   Genes: SCD
   Evidence: PMID 14967823
   MetaNetX MNXR97239

32. RE3241C, EC 2.3.1.16
   H+ + malonyl-CoA + palmitoleoyl-CoA -> CO2 + CoA + 3-Oxo-Cis-9-Octadecenoyl Coenzyme A  (cytosol)
   Genes: ELOVL5 or ELOVL4 or ELOVL6 or ELOVL2
   Evidence: PMID 10970790
   MetaNetX MNXR103846 Closed in the default model.

33. RE3242C, EC 2.3.1.16
   H+ + NADPH + 3-Oxo-Cis-9-Octadecenoyl Coenzyme A -> NADP+ + 3(S)-Hydroxy-Cis-9-Octadecenoyl Coenzyme A  (cytosol)
   Evidence: PMID 10970790
   MetaNetX MNXR103847 Closed in the default model.

34. RE3243C, EC 4.2.1.17
   3(S)-Hydroxy-Cis-9-Octadecenoyl Coenzyme A -> H2O + Trans,Cis-2,9-Octadecadienoyl Coenzyme A  (cytosol)
   Evidence: PMID 10970790, 11567032, 2114179
   MetaNetX MNXR103848 Closed in the default model.

35. RE3244C, EC 5.1.99.4
   H+ + NADPH + Trans,Cis-2,9-Octadecadienoyl Coenzyme A -> NADP+ + oleoyl-CoA  (cytosol)
   Evidence: PMID 10970790
   MetaNetX MNXR103849 Closed in the default model.

36. Fatty Acyl Coenzyme A Desaturase (N-C18:1CoA -> N-C18:2CoA), EC 1.14.99.25
   H+ + NADH + O2 + oleoyl-CoA -> (6Z,9Z)-octadecadienoyl-CoA + 2 H2O + NAD+  (cytosol)
   Genes: FADS2
   MetaNetX MNXR97246 Closed in the default model.

37. Fatty-Acyl Coenzyme A Synthase (N-C18:0CoA), EC 2.3.1.86
   3 H+ + malonyl-CoA + 2 NADPH + palmitoyl-CoA -> CO2 + CoA + H2O + 2 NADP+ + stearoyl-CoA  (cytosol)
   Evidence: PMID 11756679, 15507492, 2669958
   MetaNetX MNXR99405 Closed in the default model.

38. Stearoyl Coenzyme A Desaturase (N-C18:0CoA -> N-C18:1CoA), EC 1.14.19.1
   H+ + NADH + O2 + stearoyl-CoA -> 2 H2O + NAD+ + oleoyl-CoA  (cytosol)
   Genes: SCD
   Evidence: PMID 14967823
   MetaNetX MNXR97243

39. Stearoyl Coenzyme A Desaturase (N-C18:0CoA -> N-C18:1CoA), EC 1.14.19.1
   H+ + NADH + O2 + stearoyl-CoA -> 2 H2O + NAD+ + 11-Octadecenoyl Coenzyme A  (cytosol)
   Genes: SCD
   Evidence: PMID 14967823
   MetaNetX MNXR97244

40. Fatty Acyl Coenzyme A Desaturase (N-C18:1CoA -> N-C18:2CoA), EC 1.14.19.1
   H+ + NADH + O2 + 11-Octadecenoyl Coenzyme A -> (6Z,9Z)-octadecadienoyl-CoA + 2 H2O + NAD+  (cytosol)
   Genes: FADS2
   MetaNetX MNXR97247 Closed in the default model.

41. Stearoyl Coenzyme A Desaturase (N-C18:0CoA -> N-C18:1CoA), EC 1.14.19.1
   H+ + NADH + O2 + stearoyl-CoA -> (2E)-octadecenoyl-CoA + 2 H2O + NAD+  (cytosol)
   Genes: SCD
   Evidence: PMID 14967823
   MetaNetX MNXR97245

42. Fatty Acyl Coenzyme A Desaturase (N-C18:1CoA -> N-C18:2CoA), EC 1.14.99.25
   (2E)-octadecenoyl-CoA + H+ + NADH + O2 -> (6Z,9Z)-octadecadienoyl-CoA + 2 H2O + NAD+  (cytosol)
   Genes: FADS2
   MetaNetX MNXR97248 Closed in the default model.

43. Desaturation of Myristic Acid to 9-Tetradecenoic Acid, EC 1.14.19.1
   H+ + myristoyl-CoA + NADH + O2 -> 2 H2O + NAD+ + Tetradecenoyl Coenzyme A (N-C14:1)  (cytosol)
   Genes: FADS2 Closed in the default model.

44. B-Ketoacyl Synthetase (Palmitate, N-C16:0), EC 2.3.1.85
   acetyl-CoA + 20 H+ + 7 malonyl-CoA + 14 NADPH -> 7 CO2 + 8 CoA + 6 H2O + 14 NADP+ + palmitate  (cytosol)
   Evidence: PMID 11756679, 15507492, 2669958
   MetaNetX MNXR100924 Closed in the default model.

45. (3R)-3-Hydroxytetradecanoyl-[Acyl-Carrier-Protein]:NADP+ Oxidoreductase Fatty Acid Biosynthesis, EC 2.3.1.85
   HMA + NADP+ -> 3-oxotetradecanoyl-[ACP] + H+ + NADPH  (cytosol)
   Genes: FASN
   Evidence: PMID 11750882, 4452359, 6137188, 7567999, 7834997, 8962082 Closed in the default model.

46. RE0569E
   H+ + malonyl-CoA + eicosanoyl-CoA -> CO2 + CoA + 3-oxodocosanoyl-CoA  (extracellular)
   Genes: LOXL2
   Evidence: PMID 10479480
   Rhea 35328, 35327; MetaNetX MNXR103454 Closed in the default model.

47. RE3241R, EC 2.3.1.16
   H+ + malonyl-CoA + palmitoleoyl-CoA -> CO2 + CoA + 3-Oxo-Cis-9-Octadecenoyl Coenzyme A  (endoplasmic reticulum)
   Genes: ELOVL5 or ELOVL1 or ELOVL6 or ELOVL2
   Evidence: PMID 10970790
   MetaNetX MNXR103846

48. RE3242R, EC 4.2.1.17
   H+ + NADPH + 3-Oxo-Cis-9-Octadecenoyl Coenzyme A <-> NADP+ + 3(S)-Hydroxy-Cis-9-Octadecenoyl Coenzyme A  (endoplasmic reticulum)
   Genes: ELOVL1
   Evidence: PMID 10970790
   MetaNetX MNXR103847

49. RE3243R, EC 4.2.1.17
   3(S)-Hydroxy-Cis-9-Octadecenoyl Coenzyme A <-> H2O + Trans,Cis-2,9-Octadecadienoyl Coenzyme A  (endoplasmic reticulum)
   Genes: ELOVL1
   Evidence: PMID 10970790, 11567032, 2114179
   MetaNetX MNXR103848

50. RE3244R
   H+ + NADPH + Trans,Cis-2,9-Octadecadienoyl Coenzyme A <-> NADP+ + oleoyl-CoA  (endoplasmic reticulum)
   Genes: ELOVL1
   Evidence: PMID 10970790
   MetaNetX MNXR103849

51. RE3224R
   H+ + malonyl-CoA + oleoyl-CoA -> CO2 + CoA + 3-oxo-11-cis-eicosenoyl-CoA  (endoplasmic reticulum)
   Genes: ELOVL5 or ELOVL1 or ELOVL6 or ELOVL2
   Evidence: PMID 10970790
   MetaNetX MNXR103830

52. RE3227R
   H+ + NADPH + 3-oxo-11-cis-eicosenoyl-CoA <-> NADP+ + 3(S)-hydroxy-11-cis-eicosenoyl-CoA  (endoplasmic reticulum)
   Genes: ELOVL1
   Evidence: PMID 10970790
   MetaNetX MNXR103833

53. RE3228R
   3(S)-hydroxy-11-cis-eicosenoyl-CoA <-> H2O + trans,cis-2,11-eicosadienoyl-CoA  (endoplasmic reticulum)
   Genes: ELOVL1
   Evidence: PMID 10970790
   MetaNetX MNXR103834

54. RE3229R
   H+ + NADPH + trans,cis-2,11-eicosadienoyl-CoA <-> (11Z)-eicosenoyl-CoA + NADP+  (endoplasmic reticulum)
   Genes: ELOVL1
   Evidence: PMID 10970790
   MetaNetX MNXR103835

55. RE3225R
   (11Z)-eicosenoyl-CoA + H+ + malonyl-CoA -> CO2 + CoA + 3-oxo-13cis-docosenoyl-CoA  (endoplasmic reticulum)
   Genes: ELOVL5 or ELOVL1 or ELOVL6 or ELOVL2
   Evidence: PMID 10970790
   MetaNetX MNXR103831

56. RE3230R
   H+ + NADPH + 3-oxo-13cis-docosenoyl-CoA <-> NADP+ + 3(S)-hydroxy-13-cis-docosenoyl-CoA  (endoplasmic reticulum)
   Genes: ELOVL1
   Evidence: PMID 10970790
   MetaNetX MNXR103836

57. RE3231R
   3(S)-hydroxy-13-cis-docosenoyl-CoA <-> H2O + trans,cis-2,13-docosadienoyl-CoA  (endoplasmic reticulum)
   Genes: ELOVL1
   Evidence: PMID 10970790
   MetaNetX MNXR103837

58. RE3232R
   H+ + NADPH + trans,cis-2,13-docosadienoyl-CoA <-> (13Z)-docosenoyl-CoA + NADP+  (endoplasmic reticulum)
   Genes: ELOVL1
   Evidence: PMID 10970790
   MetaNetX MNXR103838

59. RE3226R
   (13Z)-docosenoyl-CoA + H+ + malonyl-CoA -> CO2 + CoA + 3-oxo-cis-15-tetracosaenoyl-CoA  (endoplasmic reticulum)
   Genes: ELOVL5 or ELOVL1 or ELOVL6 or ELOVL2
   Evidence: PMID 10970790
   MetaNetX MNXR103832

60. RE3234R, EC 1.1.1.35
   H+ + NADPH + 3-oxo-cis-15-tetracosaenoyl-CoA <-> NADP+ + 3(S)-hydroxy-cis-15-tetracosaenoyl-CoA  (endoplasmic reticulum)
   Genes: ELOVL1
   Evidence: PMID 10970790
   MetaNetX MNXR103840

61. RE3235R, EC 1.1.1.35
   3(S)-hydroxy-cis-15-tetracosaenoyl-CoA <-> H2O + trans,cis-2,15-tetracosadienoyl-CoA  (endoplasmic reticulum)
   Genes: ELOVL1
   Evidence: PMID 10970790
   MetaNetX MNXR103841

62. RE3236R
   H+ + NADPH + trans,cis-2,15-tetracosadienoyl-CoA <-> (15Z)-tetracosenoyl-CoA + NADP+  (endoplasmic reticulum)
   Genes: ELOVL1
   Evidence: PMID 10970790
   MetaNetX MNXR103842

Subsystem: Fatty acid biosynthesis